One subsystem of EMBL GEMs Capnocytophaga ochracea DSM 7271, a genome-scale metabolic model of Capnocytophaga ochracea DSM 7271: 3 reactions and 3 genes.
The model file names no subsystems; reactions are grouped by the subsystem or pathway that their identifiers have in BiGG, VMH, KEGG or MetaCyc, so a group may be only a fragment of its pathway.

1. Fatty acid  CoA ligase  hexadecanoate, EC 6.2.1.3
   ATP + CoA + Hexadecanoate (n-C16:0) -> AMP + Palmitoyl-CoA (n-C16:0CoA) + Diphosphate  (cytosol)
   Genes: COCH_RS06880 or COCH_RS07660 or COCH_RS10190

2. Fatty acid  CoA ligase  hexadecenoate
   ATP + CoA + Hexadecenoate (n-C16:1) -> AMP + Hexadecenoyl-CoA (n-C16:1CoA) + Diphosphate  (cytosol)
   Genes: COCH_RS10190

3. Fatty acid  CoA ligase  octadecenoate
   ATP + CoA + Octadecenoate (n-C18:1) -> AMP + Octadecenoyl-CoA (n-C18:1CoA) + Diphosphate  (cytosol)
   Genes: COCH_RS10190

Genes: COCH_RS06880, COCH_RS07660, COCH_RS10190

Subsystem: Fatty acid activation